One subsystem of AGORA2 Klebsiella pneumoniae KP 11, a genome-scale metabolic model of Klebsiella pneumoniae KP 11, version 2.01: 18 reactions and 25 genes.
Reactions are grouped by the subsystem they have in other AGORA2 strains.

1. ATP:2-deoxy-5-hydroxymethylcytidine-5-diphosphate phosphotransferase
   2-Deoxy-5-hydroxymethylcytidine-5-diphosphate + ATP <=> 2-Deoxy-5-hydroxymethylcytidine-5-triphosphate + ADP  (cytoplasm)
   Genes: WP_004144312.1

2. Cytosine Deaminase, EC 3.5.4.1
   cytosine + H2O + H+ => Ammonium + uracil  (cytoplasm)
   Genes: WP_020804864.1 or HK52_RS22465 or HK52_RS05620 or WP_020803768.1 or HK52_RS09040

3. Pyrimidine-Nucleoside Phosphorylase (Uracil), EC 2.4.2.2, 2.4.2.3
   phosphate + Uridine <=> alpha-D-Ribose 1-phosphate + uracil  (cytoplasm)
   Genes: HK52_RS17940 or WP_002883419.1

4. dCTP aminohydrolase (dUMP-forming)
   dCTP + 2 H2O => dUMP + Ammonium + Diphosphate  (cytoplasm)
   Genes: HK52_RS14865 or WP_020324339.1

5. 5-Nucleotidase (dUMP), EC 3.1.3.5, 3.1.3.89
   dUMP + H2O => Deoxyuridine + phosphate  (cytoplasm)
   Genes: HK52_RS11760 or HK52_RS10985 or HK52_RS02325

6. Dihydropyrimidinase (5, 6-Dihydrouracil), EC 3.5.2.2
   5,6-dihydrouracil + H2O => N-carbamoyl-beta-alaninate + H+  (cytoplasm)
   Genes: HK52_RS14260 or HK52_RS03595 or HK52_RS14695

7. B-Ureidopropionase, EC 3.5.1.6
   N-carbamoyl-beta-alaninate + H2O + 2 H+ => beta-alanine + CO2 + Ammonium  (cytoplasm)
   Genes: HK52_RS04830

8. Dihydropyrimidinase (Dihydrothymine), EC 3.5.2.2
   5,6-dihydrothymine + H2O => 3-Ureidoisobutyrate + H+  (cytoplasm)
   Genes: HK52_RS14260 or HK52_RS03595 or HK52_RS14695

9. Beta-Ureidopropionase (D-3-Amino-Isobutanoate Forming)
   3-Ureidoisobutyrate + H2O + 2 H+ => D-3-Amino-isobutanoate + CO2 + Ammonium  (cytoplasm)
   Genes: HK52_RS04830

10. DUTP Diphosphatase, EC 3.6.1.-, 3.6.1.23, 3.6.1.9
   dUTP + H2O => dUMP + H+ + Diphosphate  (cytoplasm)
   Genes: HK52_RS04225 or WP_004145270.1 or HK52_RS23780 or WP_004141974.1 or WP_004144532.1

11. 5-Methylcytosine aminohydrolase, EC 3.5.4.1
   5-Methylcytosine + H2O + H+ => Ammonium + Thymine  (cytoplasm)
   Genes: WP_020804864.1 or HK52_RS05620 or HK52_RS09040 or WP_020803768.1 or HK52_RS22465

12. Thymidine Phosphorylase, EC 2.4.2.2, 2.4.2.4
   phosphate + Thymidine <=> 2-Deoxy-D-ribose 1-phosphate + Thymine  (cytoplasm)
   Genes: WP_020805141.1 or HK52_RS00955

13. 5-Nucleotidase (UMP), EC 3.1.3.5
   H2O + UMP => phosphate + Uridine  (cytoplasm)
   Genes: HK52_RS10985 or HK52_RS11760

14. 5-Nucleotidase (dCMP), EC 3.1.3.5, 3.1.3.89
   dCMP + H2O => Deoxycytidine + phosphate  (cytoplasm)
   Genes: HK52_RS10985 or HK52_RS11760

15. Deoxycytidine Deaminase, EC 3.5.4.5
   Deoxycytidine + H2O + H+ => Deoxyuridine + Ammonium  (cytoplasm)
   Genes: HK52_RS14865 or WP_020324339.1 or HK52_RS21065

16. 5-Nucleotidase (CMP), EC 3.1.3.5, 3.1.3.91
   CMP + H2O => Cytidine + phosphate  (cytoplasm)
   Genes: HK52_RS10985 or HK52_RS11760

17. Cytidine Deaminase, EC 3.5.4.5
   Cytidine + H2O + H+ => Ammonium + Uridine  (cytoplasm)
   Genes: HK52_RS14865 or WP_020324339.1 or HK52_RS21065

18. 5-Nucleotidase (dTMP), EC 3.1.3.35, 3.1.3.5, 3.1.3.89
   dTMP + H2O => phosphate + Thymidine  (cytoplasm)
   Genes: HK52_RS10985 or HK52_RS11760

Genes: WP_004144312.1, HK52_RS04830, WP_020804864.1, HK52_RS22465, HK52_RS05620, WP_020803768.1, HK52_RS09040, HK52_RS14865, WP_020324339.1, HK52_RS21065, HK52_RS14260, HK52_RS03595, HK52_RS14695, HK52_RS04225, WP_004145270.1, HK52_RS23780, WP_004141974.1, WP_004144532.1, HK52_RS11760, HK52_RS10985, HK52_RS02325, HK52_RS17940, WP_002883419.1, WP_020805141.1, HK52_RS00955

Subsystem: Pyrimidine catabolism